Arg/N-end rule pathway (eukaryotic) in an organism or community that the file does not name
Subsystem of ec042 (PaulineGHG/aucomana), a genome-scale metabolic model of an organism or community that the file does not name. It holds 6 reactions and 2 genes.

- an N-terminal-L-methionyl-L-cysteinyl-[protein] + H2O → an N-terminal L-cysteinyl-[protein] + L-methionine in the cytosol. methionine aminopeptidase, encoded by EC042_0166.
- an N-terminal L-cysteinyl-[protein] + hydrogen peroxide → an N-terminal 3-sulfeno-L-alanyl-[protein] + H2O in the cytosol. RXN-17881, no gene assigned.
- an N-terminal 3-sulfeno-L-alanyl-[protein] + hydrogen peroxide → an N-terminal 3-sulfino-L-alanyl-[protein] + H2O in the cytosol. RXN-17882, no gene assigned.
- an N-terminal 3-sulfino-L-alanyl-[protein] + hydrogen peroxide → an N-terminal 3-sulfo-L-alanyl-[protein] + H2O + H+ in the cytosol. RXN-17883, no gene assigned.
- an N-terminal-Nα-acetyl-L-methionyl-L-asparaginyl-[protein] + H2O → an N-terminal L-asparaginyl-[protein] + N-acetyl-L-methionine in the cytosol. RXN-17892, encoded by EC042_1444.
- H2O + an N-terminal Nα-acetyl-L-methionyl-L-glutaminyl-[protein] → an N-terminal L-glutaminyl-[protein] + N-acetyl-L-methionine in the cytosol. RXN-17893, encoded by EC042_1444.

Genes: EC042_0166, EC042_1444